Organism: Saccharomyces cerevisiae S288C
Source: YMDB

## Reactions of these enzymes among the pathway's metabolites
1. PA(10:0/15:1(9Z)) + Hydrogen Ion + Cytidine triphosphate => Pyrophosphate + CDP-DG(10:0/15:1(9Z)); enzyme: Phosphatidate cytidylyltransferase (CDS1), Phosphatidate cytidylyltransferase, mitochondrial (TAM41)
2. CDP-DG(10:0/15:1(9Z)) + Glycerol 3-phosphate => PGP(16:0/16:0) + Hydrogen Ion + Cytidine monophosphate; enzyme: CDP-diacylglycerol--glycerol-3-phosphate 3-phosphatidyltransferase (PGS1)
3. PGP(16:0/16:0) + water => phosphate + PG(16:0/16:0); enzyme: Phosphatidylglycerophosphatase GEP4, mitochondrial (GEP4)
4. PG(16:0/16:0) + CDP-DG(20:0/23:1(11Z)) => Cytidine monophosphate + Hydrogen Ion + CL(10:0/15:1(9Z)/20:0/23:1(11Z)); enzyme: Cardiolipin synthase (CRD1)
5. CL(10:0/15:1(9Z)/20:0/23:1(11Z)) => 1-MLCL(0:0/10:0/15:1(9Z)/20:0); enzyme: Cld1p (N1P9W4)
6. 2-MLCL(10:0/15:1(9Z)/20:0/0:0) => CL(10:0/15:1(9Z)/20:0/23:1(11Z)); enzyme: Taz1p (N1NWI7)

## Proteins
Probable 1-acyl-sn-glycerol-3-phosphate acyltransferase (SLC1, YDL052C, P33333); Glycerol-3-phosphate O-acyltransferase 1 (GPT1, YBL011W, P32784); Glycerol-3-phosphate O-acyltransferase 2 (GPT2, YKR067W, P36148); Lysophospholipid acyltransferase (ALE1, YOR175C, Q08548); CDP-diacylglycerol--glycerol-3-phosphate 3-phosphatidyltransferase (PGS1, YCL004W, P25578); Phosphatidate cytidylyltransferase (CDS1, YBR029C, P38221); Cardiolipin synthase (CRD1, YDL142C, Q07560); Lipase 5 (TGL5, YOR081C, Q12043); Lipase 4 (TGL4, YKR089C, P36165); Phosphatidylglycerophosphatase GEP4, mitochondrial (GEP4, YHR100C, P38812); Taz1p (N1NWI7); Cld1p (N1P9W4); Mitochondrial distribution and morphology protein 35 (MDM35, YKL053C-A, O60200); Mitochondrial distribution and morphology protein 10 (MDM10, YAL010C, P18409); Maintenance of mitochondrial morphology protein 1 (MMM1, YLL006W, P41800); Mitochondrial distribution and morphology protein 34 (MDM34, YGL219C, P53083); Phosphatidate cytidylyltransferase, mitochondrial (TAM41, YGR046W, P53230); Protein UPS1, mitochondrial (UPS1, YLR193C, Q05776); Lysophosphatidic acid:oleoyl-CoA acyltransferase 1 (LOA1, YPR139C, Q06508); Mitochondrial distribution and morphology protein 12 (MDM12, YOL009C, Q92328)

## Metabolites
Coenzyme A; Glycerol 3-phosphate; Pyrophosphate; LPA(16:0/0:0); Cytidine triphosphate; Palmityl-CoA; Dihydroxyacetone phosphate; Cytidine monophosphate; NADPH; NADP; hexadec-2-enoyl-CoA; palmitoyl-CoA; hydron; water; phosphate; PA(16:0/16:1(9Z)); CL(10:0/15:1(9Z)/20:0/23:1(11Z)); 1-MLCL(0:0/10:0/15:1(9Z)/20:0); 2-MLCL(10:0/15:1(9Z)/20:0/0:0); CDP-DG(10:0/15:1(9Z)); CDP-DG(20:0/23:1(11Z)); PA(10:0/15:1(9Z)); PGP(16:0/16:0); PG(16:0/16:0); Glycerone phosphate

Pathway: Cardiolipin Biosynthesis CL(10:0/15:1(9Z)/20:0/23:1(11Z)) (PW005118)